Exchange and demand reactions in Lactiplantibacillus plantarum
Subsystem of Lactobacillus plantarum strain Nizo2029 (Tjmoutinho/Lactobacillus), a genome-scale metabolic model of Lactiplantibacillus plantarum. It holds 102 reactions.

Boundary reactions, extracellular, both ways: H+; L-methionine R-oxide; Pb; Glycine; L-alanylglycine; ala-L-Thr-L; ala-L-glu-L; Salicin; Cd2+; GLUM; D-Fructose; Glycerol-3-phosphate; H2O; L-Glutamate; Na+; Cu2+; L-Arabinose; D-Mannitol; Cys-Gly; GLCN; NH3; Fe2+; Maltose; Glycerol; Gly-Met; Phosphate; L-Methionine; Choline sulfate; Zn2+; Choline; ala-L-asp-L; Sucrose; Dulcose; Gly-Phe; D-Serine; L-Serine; Xylose; Ferrichrome; D-Methionine; N-Acetyl-D-glucosamine; Butyro-betaine; Gly-Cys; Ursin; XAN; Gly-Gln; Allantoin; Riboflavin; Sorbitol; D-Alanine; Galactose; L-Malate; 2-Oxoglutarate; Cytosine; Mg; D-Mannose; Thiamin; L-Lactate; L-Lysine; BET; Gly-Tyr; fe3; Mn2+; Co2+; ARSENOBETAINE; L-Methionine S-oxide; Hg2+; Ala-Leu; gly-asp-L; D-Glucose; TRHL; D-Ribose; HYXN; crotonobetaine; gly-pro-L; Gly-Leu; BIOT; O2; gly-glu-L; Ala-Gln; Uracil; L-Glutamine; met-L-ala-L; gly-asn-L; K+; Ala-His; CELB; L-Inositol; CO2; Menaquinone 7; Cl-; Heme; L-Isoleucine; L-Valine; Spermidine; Ca2+; Folate; PAN; Lanosterol; ocdca; Nicotinamide ribonucleotide; Sulfate.

Boundary reactions, cytosol, both ways: Biomass.